AGORA2 Enterococcus faecium UAA911: Fatty acid synthesis
Organism: Enterococcus faecium UAA911
101 reactions and 6 genes.

1. 2-methylpropionyl-ACPmalonyl-[acyl-carrier-protein] C-acyltransferase (decarboxylating), EC 2.3.1.41
   2-methylpropionyl-ACP,isobutyryl-ACP + H+ + Malonyl-[acyl-carrier protein] → 4-methyl-3-oxo-pentanoyl-ACP + acyl carrier protein + CO2  (cytosol)
   Genes: SMQ_RS16035 and SMQ_RS16055

2. 4-methyl-3-oxo-pentanoyl-ACPNADP+ oxidoreductase, EC 1.1.1.100
   4-methyl-3-oxo-pentanoyl-ACP + H+ + NADPH ⇌ 4-methyl-3-hydroxy-pentanoyl-ACP + NADP+  (cytosol)
   Genes: SMQ_RS16050 or SMQ_RS04125

3. 3-methylbutanoyl-ACPmalonyl-[acyl-carrier-protein] C-acyltransferase (decarboxylating), EC 2.3.1.41
   3-methylbutanoyl-ACP,isovaleryl-ACP + H+ + Malonyl-[acyl-carrier protein] → 5-methyl-3-oxo-hexanoyl-ACP + acyl carrier protein + CO2  (cytosol)
   Genes: SMQ_RS16035 and SMQ_RS16055

4. 5-methyl-3-oxo-hexanoyl-ACPNADP+ oxidoreductase, EC 1.1.1.100
   5-methyl-3-oxo-hexanoyl-ACP + H+ + NADPH ⇌ 5-methyl-3-hydroxy-hexanoyl-ACP + NADP+  (cytosol)
   Genes: SMQ_RS16050 or SMQ_RS04125

5. 5-methyl-3-hydroxy-hexanoyl-ACP hydro-lyase, EC 4.2.1.59
   5-methyl-3-hydroxy-hexanoyl-ACP → 5-methyl-trans-hex-2-enoyl-ACP + H2O  (cytosol)

6. 5-methyl-trans-hex-2-enoyl-ACPNAD+ oxidoreductase (A-specific), EC 1.3.1.9
   5-methyl-trans-hex-2-enoyl-ACP + H+ + NADH → 5-methyl-hexanoyl-ACP + NAD+  (cytosol)
   Genes: SMQ_RS08325

7. 5-methyl-hexanoyl-ACPmalonyl-[acyl-carrier-protein] C-acyltransferase (decarboxylating), EC 2.3.1.41
   5-methyl-hexanoyl-ACP + H+ + Malonyl-[acyl-carrier protein] → 7-methyl-3-oxo-octanoyl-ACP + acyl carrier protein + CO2  (cytosol)
   Genes: SMQ_RS16055 and SMQ_RS16035

8. 7-methyl-3-oxo-octanoyl-ACPNADP+ oxidoreductase, EC 1.1.1.100
   7-methyl-3-oxo-octanoyl-ACP + H+ + NADPH ⇌ 7-methyl-3-hydroxy-octanoyl-ACP + NADP+  (cytosol)
   Genes: SMQ_RS04125 or SMQ_RS16050

9. 7-methyl-3-hydroxy-octanoyl-ACP hydro-lyase, EC 4.2.1.59
   7-methyl-3-hydroxy-octanoyl-ACP → 7-methyl-trans-oct-2-enoyl-ACP + H2O  (cytosol)

10. 7-methyl-trans-oct-2-enoyl-ACPNAD+ oxidoreductase (A-specific), EC 1.3.1.9
   7-methyl-trans-oct-2-enoyl-ACP + H+ + NADH → 7-methyl-octanoyl-ACP + NAD+  (cytosol)
   Genes: SMQ_RS08325

11. 7-methyl-octanoyl-ACPmalonyl-[acyl-carrier-protein] C-acyltransferase (decarboxylating), EC 2.3.1.41
   7-methyl-octanoyl-ACP + H+ + Malonyl-[acyl-carrier protein] → 9-methyl-3-oxo-decanoyl-ACP + acyl carrier protein + CO2  (cytosol)
   Genes: SMQ_RS16035 and SMQ_RS16055

12. 9-methyl-3-oxo-decanoyl-ACPNADP+ oxidoreductase, EC 1.1.1.100
   9-methyl-3-oxo-decanoyl-ACP + H+ + NADPH ⇌ 9-methyl-3-hydroxy-decanoyl-ACP + NADP+  (cytosol)
   Genes: SMQ_RS04125 or SMQ_RS16050

13. 9-methyl-3-hydroxy-decanoyl-ACP hydro-lyase, EC 4.2.1.59
   9-methyl-3-hydroxy-decanoyl-ACP → 9-methyl-trans-dec-2-enoyl-ACP + H2O  (cytosol)

14. 9-methyl-trans-dec-2-enoyl-ACPNAD+ oxidoreductase (A-specific), EC 1.3.1.9
   9-methyl-trans-dec-2-enoyl-ACP + H+ + NADH → 9-methyl-decanoyl-ACP + NAD+  (cytosol)
   Genes: SMQ_RS08325

15. 9-methyl-decanoyl-ACPmalonyl-[acyl-carrier-protein] C-acyltransferase (decarboxylating), EC 2.3.1.41
   9-methyl-decanoyl-ACP + H+ + Malonyl-[acyl-carrier protein] → 11-methyl-3-oxo-dodecanoyl-ACP + acyl carrier protein + CO2  (cytosol)
   Genes: SMQ_RS16055 and SMQ_RS16035

16. 11-methyl-3-oxo-dodecanoyl-ACPNADP+ oxidoreductase, EC 1.1.1.100
   11-methyl-3-oxo-dodecanoyl-ACP + H+ + NADPH ⇌ 11-methyl-3-hydroxy-dodecanoyl-ACP + NADP+  (cytosol)
   Genes: SMQ_RS16050 or SMQ_RS04125

17. 11-methyl-3-hydroxy-dodecanoyl-ACP hydro-lyase, EC 4.2.1.59
   11-methyl-3-hydroxy-dodecanoyl-ACP → 11-methyl-trans-dodec-2-enoyl-ACP + H2O  (cytosol)

18. 11-methyl-trans-dodec-2-enoyl-ACPNAD+ oxidoreductase (A-specific), EC 1.3.1.9
   11-methyl-trans-dodec-2-enoyl-ACP + H+ + NADH → 11-methyl-dodecanoyl-ACP + NAD+  (cytosol)
   Genes: SMQ_RS08325

19. 11-methyl-dodecanoyl-ACPmalonyl-[acyl-carrier-protein] C-acyltransferase (decarboxylating), EC 2.3.1.41
   11-methyl-dodecanoyl-ACP + H+ + Malonyl-[acyl-carrier protein] → 13-methyl-3-oxo-tetra-decanoyl-ACP + acyl carrier protein + CO2  (cytosol)
   Genes: SMQ_RS16035 and SMQ_RS16055

20. 13-methyl-3-oxo-tetra-decanoyl-ACPNADP+ oxidoreductase, EC 1.1.1.100
   13-methyl-3-oxo-tetra-decanoyl-ACP + H+ + NADPH ⇌ 13-methyl-3-hydroxy-tetra-decanoyl-ACP + NADP+  (cytosol)
   Genes: SMQ_RS16050 or SMQ_RS04125

21. 13-methyl-3-hydroxy-tetra-decanoyl-ACP hydro-lyase, EC 4.2.1.59
   13-methyl-3-hydroxy-tetra-decanoyl-ACP → 13-methyl-trans-tetra-dec-2-enoyl-ACP + H2O  (cytosol)

22. 13-methyl-trans-tetra-dec-2-enoyl-ACPNAD+ oxidoreductase (A-specific), EC 1.3.1.9
   13-methyl-trans-tetra-dec-2-enoyl-ACP + H+ + NADH → 13-methyl-tetra-decanoyl-ACP + NAD+  (cytosol)
   Genes: SMQ_RS08325

23. 13-methyl-tetra-decanoyl-ACPmalonyl-[acyl-carrier-protein] C-acyltransferase (decarboxylating), EC 2.3.1.41
   13-methyl-tetra-decanoyl-ACP + H+ + Malonyl-[acyl-carrier protein] → 15-methyl-3-oxo-hexa-decanoyl-ACP + acyl carrier protein + CO2  (cytosol)
   Genes: SMQ_RS16035 and SMQ_RS16055

24. 15-methyl-3-oxo-hexa-decanoyl-ACPNADP+ oxidoreductase, EC 1.1.1.100
   15-methyl-3-oxo-hexa-decanoyl-ACP + H+ + NADPH ⇌ 15-methyl-3-hydroxy-hexa-decanoyl-ACP + NADP+  (cytosol)
   Genes: SMQ_RS04125 or SMQ_RS16050

25. 15-methyl-3-hydroxy-hexa-decanoyl-ACP hydro-lyase, EC 4.2.1.59
   15-methyl-3-hydroxy-hexa-decanoyl-ACP → 15-methyl-trans-hexa-dec-2-enoyl-ACP + H2O  (cytosol)

26. 15-methyl-trans-hexa-dec-2-enoyl-ACPNAD+ oxidoreductase (A-specific), EC 1.3.1.9
   15-methyl-trans-hexa-dec-2-enoyl-ACP + H+ + NADH → 15-methyl-hexa-decanoyl-ACP + NAD+  (cytosol)
   Genes: SMQ_RS08325

27. 4-methyl-3-oxo-hexanoyl-ACPmalonyl-[acyl-carrier-protein] C-acyltransferase (decarboxylating), EC 2.3.1.41
   2-methylbutanoyl-ACP,2-methylbutyryl-ACP + H+ + Malonyl-[acyl-carrier protein] → 4-methyl-3-oxo-hexanoyl-ACP + acyl carrier protein + CO2  (cytosol)
   Genes: SMQ_RS16055 and SMQ_RS16035

28. 4-methyl-3-oxo-hexanoyl-ACPNADP+ oxidoreductase, EC 1.1.1.100
   4-methyl-3-oxo-hexanoyl-ACP + H+ + NADPH ⇌ 4-methyl-3-hydroxy-hexanoyl-ACP + NADP+  (cytosol)
   Genes: SMQ_RS04125 or SMQ_RS16050

29. 4-methyl-3-hydroxy-hexanoyl-ACP hydro-lyase, EC 4.2.1.59
   4-methyl-3-hydroxy-hexanoyl-ACP → 4-methyl-trans-hex-2-enoyl-ACP + H2O  (cytosol)

30. 4-methyl-trans-hex-2-enoyl-ACPNAD+ oxidoreductase (A-specific), EC 1.3.1.9
   4-methyl-trans-hex-2-enoyl-ACP + H+ + NADH → 4-methyl-hexanoyl-ACP + NAD+  (cytosol)
   Genes: SMQ_RS08325

31. 4-methyl-hexanoyl-ACPmalonyl-[acyl-carrier-protein] C-acyltransferase (decarboxylating), EC 2.3.1.41
   4-methyl-hexanoyl-ACP + H+ + Malonyl-[acyl-carrier protein] → 6-methyl-3-oxo-octanoyl-ACP + acyl carrier protein + CO2  (cytosol)
   Genes: SMQ_RS16035 and SMQ_RS16055

32. 6-methyl-3-oxo-octanoyl-ACPNADP+ oxidoreductase, EC 1.1.1.100
   6-methyl-3-oxo-octanoyl-ACP + H+ + NADPH ⇌ 6-methyl-3-hydroxy-octanoyl-ACP + NADP+  (cytosol)
   Genes: SMQ_RS16050 or SMQ_RS04125

33. 6-methyl-3-hydroxy-octanoyl-ACP hydro-lyase, EC 4.2.1.59
   6-methyl-3-hydroxy-octanoyl-ACP → 6-methyl-trans-oct-2-enoyl-ACP + H2O  (cytosol)

34. 6-methyl-trans-oct-2-enoyl-ACPNAD+ oxidoreductase (A-specific), EC 1.3.1.9
   6-methyl-trans-oct-2-enoyl-ACP + H+ + NADH → 6-methyl-octanoyl-ACP + NAD+  (cytosol)
   Genes: SMQ_RS08325

35. 6-methyl-octanoyl-ACPmalonyl-[acyl-carrier-protein] C-acyltransferase (decarboxylating), EC 2.3.1.41
   6-methyl-octanoyl-ACP + H+ + Malonyl-[acyl-carrier protein] → 8-methyl-3-oxo-decanoyl-ACP + acyl carrier protein + CO2  (cytosol)
   Genes: SMQ_RS16055 and SMQ_RS16035

36. 8-methyl-3-oxo-decanoyl-ACPNADP+ oxidoreductase, EC 1.1.1.100
   8-methyl-3-oxo-decanoyl-ACP + H+ + NADPH ⇌ 8-methyl-3-hydroxy-decanoyl-ACP + NADP+  (cytosol)
   Genes: SMQ_RS04125 or SMQ_RS16050

37. 8-methyl-3-hydroxy-decanoyl-ACP hydro-lyase, EC 4.2.1.59
   8-methyl-3-hydroxy-decanoyl-ACP → 8-methyl-trans-dec-2-enoyl-ACP + H2O  (cytosol)

38. 8-methyl-trans-dec-2-enoyl-ACPNAD+ oxidoreductase (A-specific), EC 1.3.1.9
   8-methyl-trans-dec-2-enoyl-ACP + H+ + NADH → 8-methyl-decanoyl-ACP + NAD+  (cytosol)
   Genes: SMQ_RS08325

39. 8-methyl-decanoyl-ACPmalonyl-[acyl-carrier-protein] C-acyltransferase (decarboxylating), EC 2.3.1.41
   8-methyl-decanoyl-ACP + H+ + Malonyl-[acyl-carrier protein] → 10-methyl-3-oxo-dodecanoyl-ACP + acyl carrier protein + CO2  (cytosol)
   Genes: SMQ_RS16055 and SMQ_RS16035

40. 10-methyl-3-oxo-dodecanoyl-ACPNADP+ oxidoreductase, EC 1.1.1.100
   10-methyl-3-oxo-dodecanoyl-ACP + H+ + NADPH ⇌ 10-methyl-3-hydroxy-dodecanoyl-ACP + NADP+  (cytosol)
   Genes: SMQ_RS16050 or SMQ_RS04125

41. 10-methyl-3-hydroxy-dodecanoyl-ACP hydro-lyase, EC 4.2.1.59
   10-methyl-3-hydroxy-dodecanoyl-ACP → 10-methyl-trans-dodec-2-enoyl-ACP + H2O  (cytosol)

42. 10-methyl-trans-dodec-2-enoyl-ACPNAD+ oxidoreductase (A-specific), EC 1.3.1.9
   10-methyl-trans-dodec-2-enoyl-ACP + H+ + NADH → 10-methyl-dodecanoyl-ACP + NAD+  (cytosol)
   Genes: SMQ_RS08325

43. 10-methyl-dodecanoyl-ACPmalonyl-[acyl-carrier-protein] C-acyltransferase (decarboxylating), EC 2.3.1.41
   10-methyl-dodecanoyl-ACP + H+ + Malonyl-[acyl-carrier protein] → 12-methyl-3-oxo-tetra-decanoyl-ACP + acyl carrier protein + CO2  (cytosol)
   Genes: SMQ_RS16055 and SMQ_RS16035

44. 12-methyl-3-oxo-tetra-decanoyl-ACPNADP+ oxidoreductase, EC 1.1.1.100
   12-methyl-3-oxo-tetra-decanoyl-ACP + H+ + NADPH ⇌ 12-methyl-3-hydroxy-tetra-decanoyl-ACP + NADP+  (cytosol)
   Genes: SMQ_RS04125 or SMQ_RS16050

45. 12-methyl-3-hydroxy-tetra-decanoyl-ACP hydro-lyase, EC 4.2.1.59
   12-methyl-3-hydroxy-tetra-decanoyl-ACP → 12-methyl-trans-tetra-dec-2-enoyl-ACP + H2O  (cytosol)

46. 12-methyl-trans-tetra-dec-2-enoyl-ACPNAD+ oxidoreductase (A-specific), EC 1.3.1.9
   12-methyl-trans-tetra-dec-2-enoyl-ACP + H+ + NADH → 12-methyl-tetra-decanoyl-ACP + NAD+  (cytosol)
   Genes: SMQ_RS08325

47. 12-methyl-tetra-decanoyl-ACPmalonyl-[acyl-carrier-protein] C-acyltransferase (decarboxylating), EC 2.3.1.41
   12-methyl-tetra-decanoyl-ACP + H+ + Malonyl-[acyl-carrier protein] → 14-methyl-3-oxo-hexa-decanoyl-ACP + acyl carrier protein + CO2  (cytosol)
   Genes: SMQ_RS16035 and SMQ_RS16055

48. 14-methyl-3-oxo-hexa-decanoyl-ACPNADP+ oxidoreductase, EC 1.1.1.100
   14-methyl-3-oxo-hexa-decanoyl-ACP + H+ + NADPH ⇌ 14-methyl-3-hydroxy-hexa-decanoyl-ACP + NADP+  (cytosol)
   Genes: SMQ_RS04125 or SMQ_RS16050

49. 14-methyl-3-hydroxy-hexa-decanoyl-ACP hydro-lyase, EC 4.2.1.59
   14-methyl-3-hydroxy-hexa-decanoyl-ACP → 14-methyl-trans-hexa-dec-2-enoyl-ACP + H2O  (cytosol)

50. 14-methyl-trans-hexa-dec-2-enoyl-ACPNAD+ oxidoreductase (A-specific), EC 1.3.1.9
   14-methyl-trans-hexa-dec-2-enoyl-ACP + H+ + NADH → 14-methyl-hexa-decanoyl-ACP + NAD+  (cytosol)
   Genes: SMQ_RS08325

51. enoyl-[acyl-carrier-protein] reductase (NADH) (n-C10:0), EC 1.3.1.9
   H+ + NADH + trans-Dec-2-enoyl-[acyl-carrier protein] → Decanoyl-ACP (n-C10:0ACP) + NAD+  (cytosol)
   Genes: SMQ_RS08325

52. 3-oxoacyl-[acyl-carrier-protein] synthase (n-C12:0), EC 2.3.1.41
   Decanoyl-ACP (n-C10:0ACP) + H+ + Malonyl-[acyl-carrier protein] → 3-Oxododecanoyl-[acyl-carrier protein] + acyl carrier protein + CO2  (cytosol)
   Genes: SMQ_RS16055 and SMQ_RS16035

53. 3-oxoacyl-[acyl-carrier-protein] reductase (n-C12:0), EC 1.1.1.100
   3-Oxododecanoyl-[acyl-carrier protein] + H+ + NADPH ⇌ (R)-3-Hydroxydodecanoyl-[acyl-carrier protein] + NADP+  (cytosol)
   Genes: SMQ_RS04125 or SMQ_RS16050

54. 10-methyl-trans-undec-2-enoyl-ACPNAD+ oxidoreductase (A-specific), EC 1.3.1.9
   10-methyl-trans-undec-2-enoyl-ACP + H+ + NADH → 10-methyl-undecanoyl-ACP + NAD+  (cytosol)
   Genes: SMQ_RS08325

55. 10-methyl-undecanoyl-ACPmalonyl-[acyl-carrier-protein] C-acyltransferase (decarboxylating), EC 2.3.1.41
   10-methyl-undecanoyl-ACP + H+ + Malonyl-[acyl-carrier protein] → 12-methyl-3-oxo-tridecanoyl-ACP + acyl carrier protein + CO2  (cytosol)
   Genes: SMQ_RS16055 and SMQ_RS16035

56. 12-methyl-3-oxo-tridecanoyl-ACPNADP+ oxidoreductase, EC 1.1.1.100
   12-methyl-3-oxo-tridecanoyl-ACP + H+ + NADPH ⇌ 12-methyl-3-hydroxy-tridecanoyl-ACP + NADP+  (cytosol)
   Genes: SMQ_RS04125 or SMQ_RS16050

57. enoyl-[acyl-carrier-protein] reductase (NADH) (n-C12:0), EC 1.3.1.9
   H+ + NADH + trans-Dodec-2-enoyl-[acyl-carrier protein] → Dodecanoyl-ACP (n-C12:0ACP) + NAD+  (cytosol)
   Genes: SMQ_RS08325

58. 3-oxoacyl-[acyl-carrier-protein] synthase (n-C14:0), EC 2.3.1.41
   Dodecanoyl-ACP (n-C12:0ACP) + H+ + Malonyl-[acyl-carrier protein] → 3-Oxotetradecanoyl-[acyl-carrier protein] + acyl carrier protein + CO2  (cytosol)
   Genes: SMQ_RS16035 and SMQ_RS16055

59. 3-oxoacyl-[acyl-carrier-protein] reductase (n-C14:0), EC 1.1.1.100
   3-Oxotetradecanoyl-[acyl-carrier protein] + H+ + NADPH ⇌ (R)-3-Hydroxytetradecanoyl-[acyl-carrier protein] + NADP+  (cytosol)
   Genes: SMQ_RS16050 or SMQ_RS04125

60. 12-methyl-trans-tridec-2-enoyl-ACPNAD+ oxidoreductase (A-specific), EC 1.3.1.9
   12-methyl-trans-tridec-2-enoyl-ACP + H+ + NADH → 12-methyl-tridecanoyl-ACP + NAD+  (cytosol)
   Genes: SMQ_RS08325

61. 12-methyl-tridecanoyl-ACPmalonyl-[acyl-carrier-protein] C-acyltransferase (decarboxylating), EC 2.3.1.41
   12-methyl-tridecanoyl-ACP + H+ + Malonyl-[acyl-carrier protein] → 14-methyl-3-oxo-pentadecanoyl-ACP + acyl carrier protein + CO2  (cytosol)
   Genes: SMQ_RS16035 and SMQ_RS16055

62. 14-methyl-3-oxo-pentadecanoyl-ACPNADP+ oxidoreductase, EC 1.1.1.100
   14-methyl-3-oxo-pentadecanoyl-ACP + H+ + NADPH ⇌ 14-methyl-3-hydroxy-pentadecanoyl-ACP + NADP+  (cytosol)
   Genes: SMQ_RS04125 or SMQ_RS16050

63. enoyl-[acyl-carrier-protein] reductase (NADH) (n-C14:0), EC 1.3.1.9
   H+ + NADH + trans-Tetradec-2-enoyl-[acyl-carrier protein] → Myristoyl-ACP (n-C14:0ACP) + NAD+  (cytosol)
   Genes: SMQ_RS08325

64. 3-oxoacyl-[acyl-carrier-protein] synthase (n-C16:0), EC 2.3.1.41
   H+ + Malonyl-[acyl-carrier protein] + Myristoyl-ACP (n-C14:0ACP) → 3-Oxohexadecanoyl-[acyl-carrier protein] + acyl carrier protein + CO2  (cytosol)
   Genes: SMQ_RS16035 and SMQ_RS16055

65. 3-oxoacyl-[acyl-carrier-protein] reductase (n-C16:0), EC 1.1.1.100
   3-Oxohexadecanoyl-[acyl-carrier protein] + H+ + NADPH ⇌ R-3-hydroxypalmitoyl-[acyl-carrier protein] + NADP+  (cytosol)
   Genes: SMQ_RS16050 or SMQ_RS04125

66. 14-methyl-trans-pentadec-2-enoyl-ACPNAD+ oxidoreductase (A-specific), EC 1.3.1.9
   14-methyl-trans-pentadec-2-enoyl-ACP + H+ + NADH → 14-methyl-pentadecanoyl-ACP + NAD+  (cytosol)
   Genes: SMQ_RS08325

67. enoyl-[acyl-carrier-protein] reductase (NADH) (n-C16:0), EC 1.3.1.9
   H+ + NADH + trans-Hexadec-2-enoyl-[acyl-carrier protein] → NAD+ + Palmitoyl-ACP (n-C16:0ACP)  (cytosol)
   Genes: SMQ_RS08325

68. 3-oxoacyl-[acyl-carrier-protein] synthase (n-C18:0), EC 2.3.1.41
   H+ + Malonyl-[acyl-carrier protein] + Palmitoyl-ACP (n-C16:0ACP) → 3-Oxooctadecanoyl-[acyl-carrier protein] + acyl carrier protein + CO2  (cytosol)
   Genes: SMQ_RS16035 and SMQ_RS16055

69. 3-oxoacyl-[acyl-carrier-protein] reductase (n-C18:0), EC 1.1.1.100
   3-Oxooctadecanoyl-[acyl-carrier protein] + H+ + NADPH ⇌ (R)-3-Hydroxyoctadecanoyl-[acyl-carrier protein] + NADP+  (cytosol)
   Genes: SMQ_RS16050 or SMQ_RS04125

70. enoyl-[acyl-carrier-protein] reductase (NADH) (n-C18:0), EC 1.3.1.9
   H+ + NADH + trans-octadec-2-enoyl-[acyl-carrier protein] → NAD+ + Octadecanoyl-ACP (n-C18:0ACP)  (cytosol)
   Genes: SMQ_RS08325

71. enoyl-[acyl-carrier-protein] reductase (NADH) (n-C4:0), EC 1.3.1.9
   But-2-enoyl-[acyl-carrier protein] + H+ + NADH → Butyryl-ACP (n-C4:0ACP) + NAD+  (cytosol)
   Genes: SMQ_RS08325

72. 3-oxoacyl-[acyl-carrier-protein] synthase (n-C6:0), EC 2.3.1.41
   Butyryl-ACP (n-C4:0ACP) + H+ + Malonyl-[acyl-carrier protein] → 3-Oxohexanoyl-[acyl-carrier protein] + acyl carrier protein + CO2  (cytosol)
   Genes: SMQ_RS16035 and SMQ_RS16055

73. 3-oxoacyl-[acyl-carrier-protein] reductase (n-C6:0), EC 1.1.1.100
   3-Oxohexanoyl-[acyl-carrier protein] + H+ + NADPH ⇌ (R)-3-Hydroxyhexanoyl-[acyl-carrier protein] + NADP+  (cytosol)
   Genes: SMQ_RS04125 or SMQ_RS16050

74. 4-methyl-trans-pent-2-enoyl-ACPNAD+ oxidoreductase (A-specific), EC 1.3.1.9
   4-methyl-trans-pent-2-enoyl-ACP + H+ + NADH → 4-methyl-pentanoyl-ACP + NAD+  (cytosol)
   Genes: SMQ_RS08325

75. 4-methyl-pentanoyl-ACPmalonyl-[acyl-carrier-protein] C-acyltransferase (decarboxylating), EC 2.3.1.41
   4-methyl-pentanoyl-ACP + H+ + Malonyl-[acyl-carrier protein] → 6-methyl-3-oxo-heptanoyl-ACP + acyl carrier protein + CO2  (cytosol)
   Genes: SMQ_RS16055 and SMQ_RS16035

76. 6-methyl-3-oxo-heptanoyl-ACPNADP+ oxidoreductase, EC 1.1.1.100
   6-methyl-3-oxo-heptanoyl-ACP + H+ + NADPH ⇌ 6-methyl-3-hydroxy-heptanoyl-ACP + NADP+  (cytosol)
   Genes: SMQ_RS16050 or SMQ_RS04125

77. enoyl-[acyl-carrier-protein] reductase (NADH) (n-C6:0), EC 1.3.1.9
   H+ + NADH + trans-Hex-2-enoyl-[acyl-carrier protein] → Hexanoyl-ACP (n-C6:0ACP) + NAD+  (cytosol)
   Genes: SMQ_RS08325

78. 3-oxoacyl-[acyl-carrier-protein] synthase (n-C8:0), EC 2.3.1.41
   H+ + Hexanoyl-ACP (n-C6:0ACP) + Malonyl-[acyl-carrier protein] → 3-Oxooctanoyl-[acyl-carrier protein] + acyl carrier protein + CO2  (cytosol)
   Genes: SMQ_RS16055 and SMQ_RS16035

79. 3-oxoacyl-[acyl-carrier-protein] reductase (n-C8:0), EC 1.1.1.100
   3-Oxooctanoyl-[acyl-carrier protein] + H+ + NADPH ⇌ (R)-3-Hydroxyoctanoyl-[acyl-carrier protein] + NADP+  (cytosol)
   Genes: SMQ_RS16050 or SMQ_RS04125

80. 6-methyl-trans-hept-2-enoyl-ACPNAD+ oxidoreductase (A-specific), EC 1.3.1.9
   6-methyl-trans-hept-2-enoyl-ACP + H+ + NADH → 6-methyl-heptanoyl-ACP + NAD+  (cytosol)
   Genes: SMQ_RS08325

81. 6-methyl-heptanoyl-ACPmalonyl-[acyl-carrier-protein] C-acyltransferase (decarboxylating), EC 2.3.1.41
   6-methyl-heptanoyl-ACP + H+ + Malonyl-[acyl-carrier protein] → 8-methyl-3-oxo-nonanoyl-ACP + acyl carrier protein + CO2  (cytosol)
   Genes: SMQ_RS16055 and SMQ_RS16035

82. 8-methyl-3-oxo-nonanoyl-ACPNADP+ oxidoreductase, EC 1.1.1.100
   8-methyl-3-oxo-nonanoyl-ACP + H+ + NADPH ⇌ 8-methyl-3-hydroxy-nonanoyl-ACP + NADP+  (cytosol)
   Genes: SMQ_RS16050 or SMQ_RS04125

83. enoyl-[acyl-carrier-protein] reductase (NADH) (n-C8:0), EC 1.3.1.9
   H+ + NADH + trans-Oct-2-enoyl-[acyl-carrier protein] → NAD+ + Octanoyl-ACP (n-C8:0ACP)  (cytosol)
   Genes: SMQ_RS08325

84. 3-oxoacyl-[acyl-carrier-protein] synthase (n-C10:0), EC 2.3.1.41
   H+ + Malonyl-[acyl-carrier protein] + Octanoyl-ACP (n-C8:0ACP) → 3-Oxodecanoyl-[acyl-carrier protein] + acyl carrier protein + CO2  (cytosol)
   Genes: SMQ_RS16035 and SMQ_RS16055

85. 3-oxoacyl-[acyl-carrier-protein] reductase (n-C10:0), EC 1.1.1.100
   3-Oxodecanoyl-[acyl-carrier protein] + H+ + NADPH ⇌ (R)-3-Hydroxydecanoyl-[acyl-carrier protein] + NADP+  (cytosol)
   Genes: SMQ_RS16050 or SMQ_RS04125

86. 8-methyl-trans-non-2-enoyl-ACPNAD+ oxidoreductase (A-specific), EC 1.3.1.9
   8-methyl-trans-non-2-enoyl-ACP + H+ + NADH → 8-methyl-nonanoyl-ACP + NAD+  (cytosol)
   Genes: SMQ_RS08325

87. 8-methyl-nonanoyl-ACPmalonyl-[acyl-carrier-protein] C-acyltransferase (decarboxylating), EC 2.3.1.41
   8-methyl-nonanoyl-ACP + H+ + Malonyl-[acyl-carrier protein] → 10-methyl-3-oxo-undecanoyl-ACP + acyl carrier protein + CO2  (cytosol)
   Genes: SMQ_RS16055 and SMQ_RS16035

88. 10-methyl-3-oxo-undecanoyl-ACPNADP+ oxidoreductase, EC 1.1.1.100
   10-methyl-3-oxo-undecanoyl-ACP + H+ + NADPH ⇌ 10-methyl-3-hydroxy-undecanoyl-ACP + NADP+  (cytosol)
   Genes: SMQ_RS04125 or SMQ_RS16050

89. Fatty-Acid- Coenzyme A Ligase (Tetradecanoate), EC 6.2.1.3
   ATP + CoA + tetradecanoate (n-C14:0) → AMP + Diphosphate + Tetradecanoyl-CoA (n-C14:0CoA)  (cytosol)
   Genes: SMQ_RS08835

90. C160 Fatty Acid Activation, EC 6.2.1.3
   ATP + CoA + Hexadecanoate (n-C16:0) → AMP + Palmitoyl-CoA (n-C16:0CoA) + Diphosphate  (cytosol)
   Genes: SMQ_RS08835

91. Fatty-Acid- Coenzyme A Ligase (Hexadecenoate)
   ATP + CoA + Hexadecenoate (n-C16:1) ⇌ AMP + Hexadecenoyl-CoA (n-C16:1CoA) + Diphosphate  (cytosol)
   Genes: SMQ_RS08835

92. C180 Fatty Acid Activation, EC 6.2.1.3
   ATP + CoA + octadecanoate (n-C18:0) → AMP + Diphosphate + Stearoyl-CoA (n-C18:0CoA)  (cytosol)
   Genes: SMQ_RS08835

93. C181 Fatty Acid Activation, EC 6.2.1.3
   ATP + CoA + octadecenoate (n-C18:1) → AMP + Octadecenoyl-CoA (n-C18:1CoA) + Diphosphate  (cytosol)
   Genes: SMQ_RS08835

94. fatty-acid--CoA ligase (ANTEISO15), EC 6.2.1.3
   ATP + CoA + Fatty acid (Anteiso-C15:0) ⇌ fa4coa,Anteiso-C15:0 CoA Anteisopentadecanoyl-CoA + AMP + Diphosphate  (cytosol)
   Genes: SMQ_RS08835

95. fatty-acid--CoA ligase (ANTEISO17), EC 6.2.1.3
   ATP + CoA + Fatty acid (Anteiso-C17:0) ⇌ fa12coa,Anteiso-C17:0 CoA Anteisoheptadecanoyl-CoA + AMP + Diphosphate  (cytosol)
   Genes: SMQ_RS08835

96. fatty-acid--CoA ligase (ISO14), EC 6.2.1.3
   ATP + CoA + Fatty acid (Iso-C14:0) ⇌ AMP + fa1coa,Iso-C14:0 CoA Isotetradecanoyl-CoA + Diphosphate  (cytosol)
   Genes: SMQ_RS08835

97. fatty-acid--CoA ligase (ISO15), EC 6.2.1.3
   ATP + CoA + Fatty acid (Iso-C15:0) ⇌ AMP + fa3coa,Iso-C15:0 CoA Isopentadecanoyl-CoA + Diphosphate  (cytosol)
   Genes: SMQ_RS08835

98. fatty-acid--CoA ligase (ISO16), EC 6.2.1.3
   ATP + CoA + Fatty acid (iso-C16:0) ⇌ AMP + fa6coa,Iso-C16:0 CoA Isohexadecanoyl-CoA + Diphosphate  (cytosol)
   Genes: SMQ_RS08835

99. fatty-acid--CoA ligase (ISO17), EC 6.2.1.3
   ATP + CoA + Fatty acid (Iso-C17:0) ⇌ AMP + fa11coa, Iso-C17:0 CoA Isoheptadecanoyl-CoA + Diphosphate  (cytosol)
   Genes: SMQ_RS08835

100. beta-ketoacyl-ACP synthase, EC 2.3.1.41
   Acetyl-ACP + H+ + Malonyl-[acyl-carrier protein] → acyl carrier protein + Acetoacetyl-ACP + CO2  (cytosol)
   Genes: SMQ_RS16055 and SMQ_RS16035

101. 3-oxoacyl-[acyl-carrier-protein] reductase (n-C4:0), EC 1.1.1.100
   Acetoacetyl-ACP + H+ + NADPH ⇌ (3R)-3-Hydroxyacyl-[acyl-carrier protein] + NADP+  (cytosol)
   Genes: SMQ_RS16050 or SMQ_RS04125